Beta-alanine metabolism in Streptococcus mutans TCI 152
Subsystem of AGORA2 Streptococcus mutans TCI 152, a genome-scale metabolic model of Streptococcus mutans TCI 152, version 2.01. It holds 5 reactions and 9 genes.

1. Aminobutyraldehyde Dehydrogenase, EC 1.2.1.-, 1.2.1.19, 1.2.1.3
   4-Aminobutanal + H2O + NAD+ => 4-Aminobutanoate + 2 H+ + NADH  (cytosol)
   Genes: I6L88_RS04405 or K7K_RS0104320

2. beta-Alanyl-CoA cmmonia-lyase
   beta-Alanyl-CoA <=> H+ + Ammonium + acryloyl-CoA(4-)  (cytosol)
   Genes: K7K_RS0101385 or argH

3. beta-Alanyl-N(pai)-methyl-L-histidine hydrolase
   Anserine + H2O <=> 3-Methylhistidine + beta-alanine  (cytosol)
   Genes: K7K_RS0106930

4. N-(D-1-carboxyethyl)-beta-alanine:NAD+ oxidoreductase(beta-alanine-forming)
   beta-Alanopine + H2O + NAD+ <=> beta-alanine + H+ + NADH + Pyruvate  (cytosol)
   Genes: I6L88_RS04590 or K7K_RS0104135

5. N-Acetyl-beta-alanine amidohydrolase
   H2O + N-Acetyl-beta-alanine <=> Acetate + beta-alanine  (cytosol)
   Genes: WP_019805039.1 or K7K_RS0101870

Genes: I6L88_RS04405, K7K_RS0104320, K7K_RS0101385, argH, K7K_RS0106930, I6L88_RS04590, K7K_RS0104135, WP_019805039.1, K7K_RS0101870